A KEGG organism pathway
Organism: Chlamydia trachomatis E/11023 (Prokaryotes > Bacteria > Chlamydiota > Chlamydia)
Genes are placed on KEGG's reference pathway by orthology. The organism may not use every step.

## Genes
  E11023_04190: DNA mismatch repair protein MutS [K03555]
  mutL (E11023_03020): DNA mismatch repair protein [K03572]
  E11023_03195: DNA helicase [K03657; EC 5.6.2.4]
  xseA (E11023_01710): exodeoxyribonuclease VII large subunit [K03601; EC 3.1.11.6]
  E11023_01715: exodeoxyribonuclease VII small subunit [K03602; EC 3.1.11.6]
  E11023_02335: single-stranded-DNA-specific exonuclease [K07462; EC 3.1.-.-]
  E11023_00235: single-stranded DNA-binding protein [K03111]
  dnaE (E11023_02865): DNA polymerase III subunit alpha [K02337; EC 2.7.7.7]
  E11023_00400: DNA polymerase III subunit beta [K02338; EC 2.7.7.7]
  E11023_01740: DNA polymerase III subunits gamma and tau [K02343; EC 2.7.7.7]
  E11023_00965: DNA polymerase III subunit delta' [K02343; EC 2.7.7.7]
  E11023_00250: hypothetical protein [K02340; EC 2.7.7.7]
  E11023_01350: DNA polymerase III subunit epsilon [K02342; EC 2.7.7.7]
  E11023_02820: DNA polymerase III subunit epsilon [K02342; EC 2.7.7.7]
  ligA (E11023_00765): NAD-dependent DNA ligase LigA [K01972; EC 6.5.1.2]

Name of this pathway: Mismatch repair - Chlamydia trachomatis E/11023
KEGG pathway ctg03430
Class: Genetic Information Processing > Replication and repair

DNA mismatch repair (MMR) is a highly conserved biological pathway that plays a key role in maintaining genomic stability. MMR corrects DNA mismatches generated during DNA replication, thereby preventing mutations from becoming permanent in dividing cells. MMR also suppresses homologous recombination and was recently shown to play a role in DNA damage signaling. Defects in MMR are associated with genome-wide instability, predisposition to certain types of cancer including HNPCC, resistance to certain chemotherapeutic agents, and abnormalities in meiosis and sterility in mammalian systems. The Escherichia coli MMR pathway has been extensively studied and is well characterized. In E. coli, the mismatch-activated MutS-MutL-ATP complex licenses MutH to incise the nearest unmethylated GATC sequence. UvrD and an exonuclease generate a gap. This gap is filled by pol III and DNA ligase. The GATC sites are then methylated by Dam. Several human MMR proteins have been identified based on their homology to E. coli MMR proteins. These include human homologs of MutS and MutL. Although E. coli MutS and MutL proteins are homodimers, human MutS and MutL homologs are heterodimers. The role of hemimethylated dGATC sites as a signal for strand discrimination is not conserved from E. coli to human. Human MMR is presumed to be nick-directed in vivo, and is thought to discriminate daughter and template strands using a strand-specific nick.
